Carbohydrate Metabolism in an organism or community that the file does not name
Subsystem of Pseudomonas_GM17_pacbio.gbk_genome_proteins_newids (pranjan77/syncom_tests), a genome-scale metabolic model of an organism or community that the file does not name. It holds 7 reactions.
The model file names no subsystems; reactions are grouped by the subsystem or pathway that their identifiers have in BiGG, VMH, KEGG or MetaCyc, so a group may be only a fragment of its pathway.

1. 6-phospho-beta-galactosidase (6PGALSZ_1)
   H2O + Lactose-6-phosphate <-> D-Galactose 6-phosphate + Beta-D-Glucose  (cytosol)

2. Alpha-D-Glucose 1-epimerase (GLCE)
   D-Glucose <-> Beta-D-Glucose  (cytosol)

3. Acetate CoA ligase AMP-forming (ACOAM)
   Acetate + ATP -> Acetyl adenylate + Diphosphate  (cytosol)

4. Acetyl adenylate CoA ligase AMP-forming (AACLAM)
   Acetyl adenylate + CoA <-> Acetyl-CoA + AMP  (cytosol)

5. Arabino-3-hexulose-6-P Isomerase (AH6PI)
   D-Fructose 6-phosphate -> Arabino-3-hexulose-6-P  (cytosol)

6. Ribulose-5-P Synthetase (RU5PS)
   Arabino-3-hexulose-6-P -> Formaldehyde + D-Ribulose 5-phosphate  (cytosol)

7. Aldose 1-epimerase (GalMr), EC 5.1.3.3
   Alpha D-glucose <-> D-Glucose  (cytosol)